One subsystem of yeast801 (daiki-ida/FastKnock), a genome-scale metabolic model of Saccharomyces cerevisiae S288C: 3 reactions and 3 genes.

1. g-glutamyltransferase, EC 2.3.2.2, 3.4.19.13
   glutathione + L-alanine → L-cysteinylglycine + L-gamma-glutamyl-L-alanine  (cytoplasm)
   Genes: ECM38

2. glutamate decarboxylase, EC 4.1.1.15
   H+ + L-glutamate → CO2 + gamma-aminobutyrate  (cytoplasm)
   Genes: GAD1
   Evidence: PMID 11031268

3. glutamate dehydrogenase (NAD), EC 1.4.1.2
   H2O + L-glutamate + NAD → 2-oxoglutarate + ammonium + H+ + NADH  (cytoplasm)
   Genes: GDH2
   Evidence: PMID 14554197

Genes: ECM38, GAD1, GDH2

Subsystem: Taurine and hypotaurine metabolism